1403338.3 (emmamglass/PATHGENN): Lysine biosynthesis
Organism: Porphyromonas gingivalis A7A1-28
9 reactions and 11 genes.
The model file names no subsystems; reactions are grouped by the subsystem or pathway that their identifiers have in BiGG, VMH, KEGG or MetaCyc, so a group may be only a fragment of its pathway.
Gene identifiers with a prefix, such as sda:GGS_0373, appear to be sequence matches in KEGG and can belong to other species.

reaction | equation | compartment | EC | gene rule | PMID
N-Succinyl-LL-2,6-diaminoheptanedioate amidohydrolase | N-Succinyl-L-2,6-diaminopimelate + H2O ⇌ LL-2,6-Diaminopimelate + Succinate | cytosol | 3.5.1.18 | sda:GGS_0373 | -
Udp-N-Acetylmuramoyl-L-Alanyl-D-Glutamate:(L)-Meso-2,6-Diaminoheptanedioate Gamma-Ligase (Adp-Forming) | meso-2,6-Diaminopimelate + ATP + UDP-N-acetylmuramoyl-L-alanyl-D-glutamate → UDP-N-acetylmuramoyl-L-alanyl-D-gamma-glutamyl-meso-2-6-diaminopimelate + ADP + Phosphate + H+ | cytosol | 6.3.2.13 | pgi:PG_0576 or smur:BWP33_05770 | -
UDP-N-acetylmuramoyl-L-alanyl-D-glutamyl-meso-2,6-diaminopimeloyl-D-alanyl-D-alanine synthetase | Ala-Ala + ATP + UDP-N-acetylmuramoyl-L-alanyl-D-gamma-glutamyl-meso-2-6-diaminopimelate ⇌ UDP-N-acetylmuramoyl-L-alanyl-D-glutamyl-6-carboxy-L-lysyl-D-alanyl- D-alanine + ADP + Phosphate + H+ | cytosol | 6.3.2.10, 6.3.2.15 | pgt:PGTDC60_1102 or hmo:HM1_1592 or net:Neut_0908 | -
meso-2,6-diaminoheptanedioate:NADP+ oxidoreductase (deaminating) | H2O + NADP + meso-2,6-Diaminopimelate ⇌ L-2-Amino-6-oxopimelate + NADPH + NH3 + H+ | cytosol | 1.4.1.16 | pgi:PG_0806 | -
(S)-2,3,4,5-tetrahydropyridine-2,6-dicarboxylate:NAD(P)+ oxidoreductase | tetrahydrodipicolinate + NAD ⇌ Dihydrodipicolinate + NADH + H+ | cytosol | 1.3.1.26 | pgi:PG_2002 | -
(S)-2,3,4,5-tetrahydropyridine-2,6-dicarboxylate:NAD(P)+ oxidoreductase | NADP + tetrahydrodipicolinate ⇌ NADPH + H+ + Dihydrodipicolinate | cytosol | 1.3.1.26 | pgi:PG_2002 | -
N6-(L-1,3-Dicarboxypropyl)-L-Lysine:Nad+ Oxidoreductase (L-Lysine-Forming) | Saccharopine + H2O + NAD ⇌ NADH + 2-Oxoglutarate + L-Lysine + H+ | cytosol | 1.5.1.7 | pgn:PGN_0713 | -
2-Aminoadipic Aminotransferase | L-2-Aminoadipate + 2-Oxoglutarate ⇌ 2-Oxoadipate + L-Glutamate | cytosol | 2.6.1.39 | has:Halsa_2304 | -
DAP-decarboxylase | H+ + meso-2,6-Diaminopimelate → CO2 + L-Lysine | cytosol | 4.1.1.20 | pgt:PGTDC60_0051 | -